Organism: Homo sapiens
Category: Metabolic

## Summary
A triglyceride (TG, triacylglycerol, TAG, or triacylglyceride) is an ester derived from glycerol and three fatty acids. Triglycerides are the main constituents of body fat in humans and other animals, as well as vegetable fat. They are also present in the blood to enable the bidirectional transference of adipose fat and blood glucose from the liver, and are a major component of human skin oils. (Wikipedia) De novo biosynthesis of triglycerides is also known as the phosphatidic acid pathway, and it is mainly associated with the liver and adipose tissue. All membrane-localized enzymes are coloured dark green in the image. First, dihydroxyacetone phosphate (or glycerone phosphate) from glycolysis is used by the cytosolic enzyme glycerol-3-phosphate dehydrogenase [NAD(+)] to synthesize sn-glycerol 3-phosphate. Second, the mitochondrial outer membrane enzyme glycerol-3-phosphate acyltransferase esterifies an acyl-group to the sn-1 position of sn-glycerol 3-phosphate to form 1-acyl-sn-glycerol 3-phosphate (lysophosphatidic acid or LPA). The next three steps are localized to the endoplasmic reticulum membrane. The enzyme 1-acyl-sn-glycerol-3-phosphate acyltransferase converts LPA into phosphatidic acid (1,2-diacyl-sn-glycerol 3-phosphate) by esterifying an acyl-group to the sn-2 position of the glycerol backbone. Next, magnesium-dependent phosphatidate phosphatase catalyzes the conversion of phosphatidic acid into diacylglycerol. Last, the enzyme diacylglycerol O-acyltransferase synthesizes triacylglycerol from diacylglycerol and a fatty acyl-CoA.

## Steps
1. NADH + Dihydroxyacetone phosphate + Hydrogen Ion => NAD + Glycerol 3-phosphate; catalysed by Glycerol-3-phosphate dehydrogenase [NAD(+)], cytoplasmic (GPD1)
2. Anteisopentacosanoyl-CoA + Glycerol 3-phosphate => Coenzyme A + LPA(a-25:0/0:0); catalysed by Glycerol-3-phosphate acyltransferase 1, mitochondrial (GPAM)
3. LPA(a-25:0/0:0) + Pentadecanoyl-CoA => Coenzyme A + PA(a-25:0/15:0); catalysed by 1-acyl-sn-glycerol-3-phosphate acyltransferase alpha (AGPAT1)
4. PA(a-25:0/15:0) + Water => DG(a-25:0/15:0/0:0) + Phosphate; catalysed by Phosphatidate phosphatase LPIN1 (LPIN1)
5. DG(a-25:0/15:0/0:0) + Anteisotridecanoyl-CoA => Coenzyme A + TG(a-25:0/15:0/a-13:0); catalysed by Diacylglycerol O-acyltransferase 1 (DGAT1)

## Linked pathways
Glycolysis via Dihydroxyacetone phosphate

## Proteins
Glycerol-3-phosphate acyltransferase 1, mitochondrial (GPAM, Q9HCL2); Glycerol-3-phosphate dehydrogenase [NAD(+)], cytoplasmic (GPD1, P21695); 1-acyl-sn-glycerol-3-phosphate acyltransferase alpha (AGPAT1, Q99943); Diacylglycerol O-acyltransferase 1 (DGAT1, O75907); Phosphatidate phosphatase LPIN1 (LPIN1, Q14693)

## Metabolites
Anteisopentacosanoyl-CoA; Anteisotridecanoyl-CoA; Coenzyme A; DG(a-25:0/15:0/0:0); Dihydroxyacetone phosphate; Glycerol 3-phosphate; Hydrogen Ion; LPA(a-25:0/0:0); NAD; NADH; PA(a-25:0/15:0); Pentadecanoyl-CoA; Phosphate; TG(a-25:0/15:0/a-13:0); Water

## References
PMID 18238778, PMID 21873652, PMID 16214399, PMID 8944226, PMID 24549054, PMID 7772607, PMID 14702039, PMID 17974005

Pathway: De Novo Triacylglycerol Biosynthesis TG(a-25:0/15:0/a-13:0) (SMP0038864, PW039768)